Histidine metabolism in an organism or community that the file does not name
Subsystem of ST32125_grampos_2022gapclosed (jeremymchacon/comets_protocols), a genome-scale metabolic model of an organism or community that the file does not name. It holds 16 reactions and 20 genes.
The model file names no subsystems; reactions are grouped by the subsystem or pathway that their identifiers have in BiGG, VMH, KEGG or MetaCyc, so a group may be only a fragment of its pathway.

- Allantoate + H2O <=> (-)-Ureidoglycolate + Urea in the cytosol. Allantoate amidinohydrolase  reversible (EC 3.5.3.4), encoded by G_ST2767724699 or ST2767727938.
- ATP + Alpha-D-Ribose 5-phosphate <=> AMP + H+ + 5-Phospho-alpha-D-ribose 1-diphosphate in the cytosol. Phosphoribosylpyrophosphate synthetase (EC 2.7.6.1), encoded by G_ST2767723730 or ST2767727879.
- ATP + 5-Phospho-alpha-D-ribose 1-diphosphate => Diphosphate + 1-(5-Phosphoribosyl)-ATP in the cytosol. ATP phosphoribosyltransferase (EC 2.4.2.17), encoded by ST2767729793.
- H2O + 1-(5-Phosphoribosyl)-ATP => H+ + Diphosphate + 1-(5-Phosphoribosyl)-AMP in the cytosol. Phosphoribosyl-ATP pyrophosphatase (EC 3.6.1.31), encoded by ST2767729792.
- H2O + 1-(5-Phosphoribosyl)-AMP => 1-(5-Phosphoribosyl)-5-[(5-phosphoribosylamino)methylideneamino]imidazole-4-carboxamide in the cytosol. Phosphoribosyl-AMP cyclohydrolase (EC 3.5.4.19), encoded by ST2767729068.
- 1-(5-Phosphoribosyl)-5-[(5-phosphoribosylamino)methylideneamino]imidazole-4-carboxamide <=> 5-[(5-phospho-1-deoxyribulos-1-ylamino)methylideneamino]-1-(5-phosphoribosyl)imidazole-4-carboxamide in the cytosol. 1-(5-phosphoribosyl)-5-[(5-phosphoribosylamino)methylideneamino)imidazole-4-carboxamide isomerase (EC 5.3.1.16), encoded by ST2767729061.
- L-Glutamine + 5-[(5-phospho-1-deoxyribulos-1-ylamino)methylideneamino]-1-(5-phosphoribosyl)imidazole-4-carboxamide => 5-Amino-1-(5-Phospho-D-ribosyl)imidazole-4-carboxamide + D-erythro-1-(Imidazol-4-yl)glycerol 3-phosphate + L-Glutamate + H+ in the cytosol. Imidazole-glycerol-3-phosphate synthase (EC 4.1.3.-), encoded by ST2767729063.
- D-erythro-1-(Imidazol-4-yl)glycerol 3-phosphate => H2O + 3-(Imidazol-4-yl)-2-oxopropyl phosphate in the cytosol. Imidazoleglycerol-phosphate dehydratase (EC 4.2.1.19), encoded by ST2767729058.
- L-Glutamate + 3-(Imidazol-4-yl)-2-oxopropyl phosphate => 2-Oxoglutarate + L-Histidinol phosphate in the cytosol. Histidinol-phosphate transaminase (EC 2.6.1.9), encoded by G_ST2767727219 or ST2767729057 or ST2767729299.
- H2O + L-Histidinol phosphate => L-Histidinol + Phosphate in the cytosol. Histidinol-phosphatase (EC 3.1.3.15), encoded by ST2767724581.
- H2O + L-Histidinol + 2 NAD+ => 3 H+ + L-Histidine + 2 NADH in the cytosol. Histidinol dehydrogenase (EC 1.1.1.23), encoded by ST2767729056.
- L-Histidine => Ammonium + Urocanate in the cytosol. Histidase r (EC 4.3.1.3), encoded by G_ST2767724895 or ST2767726195.
- H2O + Urocanate => 4-Imidazolone-5-propanoate in the cytosol. Urocanase (EC 4.2.1.49), encoded by ST2767727937.
- H2O + 4-Imidazolone-5-propanoate => H+ + N-Formimidoyl-L-glutamate in the cytosol. Imidazolonepropionase (EC 3.5.2.7), encoded by ST2767727940.
- 2 H+ + H2O + N-Formimidoyl-L-glutamate => Ammonia + N-Formyl-L-glutamate in the cytosol. FORGLUIH (EC 3.5.3.13), encoded by ST2767727939.
- H2O + N-Formyl-L-glutamate => Formate + L-Glutamate + 2 H+ in the cytosol. N-Formyl-L-glutamate amidohydrolase (EC 3.5.1.68), no gene assigned.